A KEGG organism pathway
Organism: Vibrio cholerae O1 El Tor MS6 (Prokaryotes > Bacteria > other Gammaproteobacteria > Vibrio)
Genes are placed on KEGG's reference pathway by orthology. The organism may not use every step.

[Reactions]
- trans-3-Chloro-2-propene-1-ol => trans-3-Chloroallyl aldehyde. trans-3-Chloro-2-propene-1-ol + NAD+ <=> trans-3-Chloroallyl aldehyde + NADH + H+ (R05233, EC 1.1.1.1). Catalysed by acetaldehyde dehydrogenase / alcohol dehydrogenase: MS6_1795.
- cis-3-Chloro-2-propene-1-ol => cis-3-Chloroallyl aldehyde. cis-3-Chloro-2-propene-1-ol + NAD+ <=> cis-3-Chloroallyl aldehyde + NADH + H+ (R05234, EC 1.1.1.1). Catalysed by acetaldehyde dehydrogenase / alcohol dehydrogenase: MS6_1795.

The pathway described above: Chloroalkane and chloroalkene degradation - Vibrio cholerae O1 El Tor MS6
KEGG pathway vcs00625
Class: Metabolism > Xenobiotics biodegradation and metabolism
